# Cardiolipin Biosynthesis CL(16:1(9Z)/20:4(5Z,8Z,11Z,14Z)/18:2(9Z,12Z)/20:4(5Z,8Z,11Z,14Z)) (SMP0077983, PW078999)

Organism: Bos taurus
Category: Metabolic

## Description
Cardiolipin (CL) is an important component of the inner mitochondrial membrane where it constitutes about 20% of the total lipid composition. It is essential for the optimal function of numerous enzymes that are involved in mitochondrial energy metabolism. (Wikipedia) Cardiolipin biosynthesis occurs mainly in the mitochondria, but there also exists an alternative synthesis route for CDP-diacylglycerol that takes place in the endoplasmic reticulum. This second route may supplement this pathway. All membrane-localized enzymes are coloured dark green in the image. First, dihydroxyacetone phosphate (or glycerone phosphate) from glycolysis is used by the cytosolic enzyme glycerol-3-phosphate dehydrogenase [NAD(+)] to synthesize sn-glycerol 3-phosphate. Second, the mitochondrial outer membrane enzyme glycerol-3-phosphate acyltransferase esterifies an acyl-group to the sn-1 position of sn-glycerol 3-phosphate to form 1-acyl-sn-glycerol 3-phosphate (lysophosphatidic acid or LPA). Third, the enzyme 1-acyl-sn-glycerol-3-phosphate acyltransferase converts LPA into phosphatidic acid (PA or 1,2-diacyl-sn-glycerol 3-phosphate) by esterifying an acyl-group to the sn-2 position of the glycerol backbone. PA is then transferred to the inner mitochondrial membrane to continue cardiolipin synthesis. Fourth, magnesium-dependent phosphatidate cytidylyltransferase catalyzes the conversion of PA into CDP-diacylglycerol. Fifth, CDP-diacylglycerol--glycerol-3-phosphate 3-phosphatidyltransferase synthesizes phosphatidylglycerophosphate (PGP). Sixth, phosphatidylglycerophosphatase and protein-tyrosine phosphatase dephosphorylates PGP to form phosphatidylglycerol (PG). Last, cardiolipin synthase catalyzes the synthesis of cardiolipin by transferring a phosphatidyl group from a second CDP-diacylglycerol to PG. It requires a divalent metal cation cofactor.

## Reactions and transport
1. NADH + Dihydroxyacetone phosphate + Hydrogen Ion => NAD + Glycerol 3-phosphate; enzyme: Glycerol-3-phosphate dehydrogenase [NAD(+)], cytoplasmic (GPD1)
2. Palmitoleyl-CoA + Glycerol 3-phosphate => Coenzyme A + LPA(16:1(9Z)/0:0); enzyme: Dihydroxyacetone phosphate acyltransferase (GNPAT)
3. LPA(16:1(9Z)/0:0) + Arachidonyl-CoA => Coenzyme A + PA(16:1(9Z)/20:4(5Z,8Z,11Z,14Z)); enzyme: 1-acyl-sn-glycerol-3-phosphate acyltransferase delta (AGPAT4)
4. Transport: PA(16:1(9Z)/20:4(5Z,8Z,11Z,14Z)) [Mitochondrial Outer Membrane] => PA(16:1(9Z)/20:4(5Z,8Z,11Z,14Z)) [Mitochondrial Inner Membrane]
5. Cytidine triphosphate + PA(16:1(9Z)/20:4(5Z,8Z,11Z,14Z)) => Pyrophosphate + CDP-DG(16:1(9Z)/20:4(5Z,8Z,11Z,14Z)); enzyme: Phosphatidate cytidylyltransferase 2 (CDS2); EC 2.7.7.41
6. CDP-DG(16:1(9Z)/20:4(5Z,8Z,11Z,14Z)) + Glycerol 3-phosphate => Cytidine monophosphate + PGP(16:1(9Z)/20:4(5Z,8Z,11Z,14Z)); enzyme: CDP-diacylglycerol--glycerol-3-phosphate 3-phosphatidyltransferase, mitochondrial (PGS1); EC 2.7.8.5
7. Water + PGP(16:1(9Z)/20:4(5Z,8Z,11Z,14Z)) => Phosphate + PG(16:1(9Z)/20:4(5Z,8Z,11Z,14Z)); enzyme: Protein tyrosine phosphatase, mitochondrial 1 (PTPMT1)
8. CDP-DG(18:2(9Z,12Z)/20:4(5Z,8Z,11Z,14Z)) + PG(16:1(9Z)/20:4(5Z,8Z,11Z,14Z)) => Cytidine monophosphate + CL(16:1(9Z)/20:4(5Z,8Z,11Z,14Z)/18:2(9Z,12Z)/20:4(5Z,8Z,11Z,14Z)); enzyme: CRLS1 protein (CRLS1)

## Linked pathways
Glycolysis via Dihydroxyacetone phosphate

## Proteins
Glycerol-3-phosphate dehydrogenase [NAD(+)], cytoplasmic (GPD1, Q5EA88); Phosphatidate cytidylyltransferase 2 (CDS2, A0JNC1); Dihydroxyacetone phosphate acyltransferase (GNPAT, A4IF87); CDP-diacylglycerol--glycerol-3-phosphate 3-phosphatidyltransferase, mitochondrial (PGS1, Q2KJ28); CRLS1 protein (CRLS1, A5PJS7); Protein tyrosine phosphatase, mitochondrial 1 (PTPMT1, Q2NKZ7); 1-acyl-sn-glycerol-3-phosphate acyltransferase delta (AGPAT4, Q5E9R2)

## Metabolites
Arachidonyl-CoA; CDP-DG(16:1(9Z)/20:4(5Z,8Z,11Z,14Z)); CDP-DG(18:2(9Z,12Z)/20:4(5Z,8Z,11Z,14Z)); CL(16:1(9Z)/20:4(5Z,8Z,11Z,14Z)/18:2(9Z,12Z)/20:4(5Z,8Z,11Z,14Z)); Coenzyme A; Cytidine monophosphate; Cytidine triphosphate; Dihydroxyacetone phosphate; Glycerol 3-phosphate; Hydrogen Ion; LPA(16:1(9Z)/0:0); NAD; NADH; PA(16:1(9Z)/20:4(5Z,8Z,11Z,14Z)); PG(16:1(9Z)/20:4(5Z,8Z,11Z,14Z)); PGP(16:1(9Z)/20:4(5Z,8Z,11Z,14Z)); Palmitoleyl-CoA; Phosphate; Pyrophosphate; Water